Burkholderia cepacia R1808 SEED model (ModelSEED/ProjectNotebooks): Ubiquinone Biosynthesis
Organism: Burkholderia cepacia
8 reactions and 12 genes.

reaction | equation | compartment | EC | gene rule | PMID
rxn00966: chorismate pyruvate-lyase (4-hydroxybenzoate-forming) | Chorismate => Pyruvate + 4-Hydroxybenzoate | cytosol | 4.1.3.40 | peg.2078 | -
rxn03893: Hydroxybenzoate octaprenyltransferase | 4-Hydroxybenzoate + Farnesylfarnesylgeraniol => PPi + 3-Octaprenyl-4-hydroxybenzoate | cytosol | 2.5.1.- | peg.4604 | -
rxn03393: Octaprenyl-hydroxybenzoate decarboxylase | H+ + 3-Octaprenyl-4-hydroxybenzoate => CO2 + 2-Octaprenylphenol | cytosol | 4.1.1.- | peg.1772 or peg.3478 | -
rxn03394 | NADPH + O2 + H+ + 2-Octaprenylphenol => H2O + NADP + 2-Octaprenyl-6-hydroxyphenol | cytosol | 1.14.13.- | peg.2381 or peg.6745 | -
rxn03395: 2-octaprenyl-6-hydroxyphenol methylase | S-Adenosyl-L-methionine + 2-Octaprenyl-6-hydroxyphenol <=> S-Adenosyl-homocysteine + H+ + 2-Octaprenyl-6-methoxyphenol | cytosol | 2.1.1.64 | peg.2573 | -
rxn12224: 2-octaprenyl-6-methoxyphenol hydroxylase | O2 + 2-Octaprenyl-6-methoxyphenol => H2O + 2-Octaprenyl-6-methoxy-1,4-benzoquinone | cytosol | - | peg.3773 | -
rxn03397 | S-Adenosyl-L-methionine + 2-Octaprenyl-6-methoxy-1,4-benzoquinone => S-Adenosyl-homocysteine + H+ + 2-Octaprenyl-3-methyl-6-methoxy-1,4-benzoquinone | cytosol | 2.1.1.- | peg.2384 or peg.3993 | -
rxn04139: 2-Octaprenyl-3-methyl-6-methoxy-1,4-benzoquinone ,NADPH2:oxygen | NADPH + O2 + 2-Octaprenyl-3-methyl-6-methoxy-1,4-benzoquinone => H2O + NADP + 2-Octaprenyl-3-methyl-5-hydroxy-6-methoxy-1,4-benzoquinone | cytosol | 1.14.13.- | peg.3464 or peg.5397 | -